One subsystem of ecYeastGEM_LpH (SysBioChalmers/workshops), a genome-scale metabolic model of Saccharomyces cerevisiae S288C: 14 reactions and 13 genes.

1. 5-aminolevulinate synthase (No1)
   H+ [mitochondrion] + L-glycine [mitochondrion] + succinyl-CoA [mitochondrion] + 0.00042215 prot_P09950 [cytoplasm] => 5-aminolevulinate [mitochondrion] + carbon dioxide [mitochondrion] + coenzyme A [mitochondrion]
   Genes: HEM1 [YDR232W]

2. glutamyl-tRNA synthetase (No1)
   ATP + L-glutamate + tRNA(Glu) + 0.00019984 prot_P46655 => AMP + diphosphate + Glu-tRNA(Glu)  (cytoplasm)
   Genes: GUS1 [YGL245W]

3. glutamyl-tRNA synthetase (No1)
   ATP [mitochondrion] + L-glutamate [mitochondrion] + tRNA(Glu) [mitochondrion] + 0.00019984 prot_P48525 [cytoplasm] => AMP [mitochondrion] + diphosphate [mitochondrion] + Glu-tRNA(Glu) [mitochondrion]
   Genes: MSE1 [YOL033W]

4. porphobilinogen synthase (No1)
   2 5-aminolevulinate + 0.00022447 prot_P05373 => H+ + 2 H2O + porphobilinogen  (cytoplasm)
   Genes: HEM2 [YGL040C]

5. hydroxymethylbilane synthase (No1)
   H2O + 4 porphobilinogen + 0.0044444 prot_P28789 => 4 ammonium + preuroporphyrinogen  (cytoplasm)
   Genes: HEM3 [YDL205C]

6. uroporphyrinogen-III synthase (No1)
   preuroporphyrinogen + 3.1211e-07 prot_P06174 => H2O + uroporphyrinogen III  (cytoplasm)
   Genes: HEM4 [YOR278W]

7. uroporphyrinogen decarboxylase (uroporphyrinogen III) (No1)
   4 H+ + uroporphyrinogen III + 0.012494 prot_P32347 => 4 carbon dioxide + coproporphyrinogen III  (cytoplasm)
   Genes: HEM12 [YDR047W]

8. coproporphyrinogen oxidase (O2 required) (No1)
   coproporphyrinogen III + 2 H+ + oxygen + 0.01634 prot_P11353 => 2 carbon dioxide + 2 H2O + protoporphyrinogen  (cytoplasm)
   Genes: HEM13 [YDR044W]

9. uroporphyrinogen methyltransferase (No1)
   2 S-adenosyl-L-methionine + uroporphyrinogen III + 7.3099e-06 prot_P36150 => H+ + precorrin-2 + 2 S-adenosyl-L-homocysteine  (cytoplasm)
   Genes: MET1 [YKR069W]

10. sirohydrochlorin dehydrogenase (No1)
   NAD + precorrin-2 + 1.2022e-05 prot_P15807 => H+ + NADH + sirohydrochlorin  (cytoplasm)
   Genes: MET8 [YBR213W]

11. sirohydrochlorin ferrochetalase (No1)
   iron(2+) + sirohydrochlorin + 1.2022e-05 prot_P15807 => 3 H+ + siroheme  (cytoplasm)
   Genes: MET8 [YBR213W]

12. protoporphyrinogen oxidase (No1)
   3 oxygen [mitochondrion] + 2 protoporphyrinogen [mitochondrion] + 0.00012684 prot_P40012 [cytoplasm] => 6 H2O [mitochondrion] + 2 protoporphyrin [mitochondrion]
   Genes: HEM14 [YER014W]

13. ferrochelatase (No1)
   iron(2+) [mitochondrion] + protoporphyrin [mitochondrion] + 0.00092593 prot_P16622 [cytoplasm] => ferroheme b [mitochondrion] + 2 H+ [mitochondrion]
   Genes: HEM15 [YOR176W]

14. Heme O synthase (No1)
   farnesyl diphosphate [mitochondrion] + ferroheme b [mitochondrion] + H2O [mitochondrion] + 8.4175e-05 prot_P21592 [cytoplasm] => diphosphate [mitochondrion] + heme o [mitochondrion]
   Genes: COX10 [YPL172C]

Subsystem: Porphyrin and chlorophyll metabolism